One subsystem of Path2Models BMID000000142231, a genome-scale metabolic model of Streptococcus mutans LJ23: 3 reactions and 3 genes.
The model assigns no subsystems; reactions are grouped by the KEGG pathway of their KEGG reaction, so a group may be only a fragment of its pathway. Arrows are two-way because the pipeline did not curate directions.

1. 4-Carboxymuconolactone carboxy-lyase, EC 4.1.1.44
   H(+) + 2-(carboxylatomethyl)-5-oxo-2,5-dihydro-2-furoate(2-) ⇌ CO(2) + 5-oxo-4,5-dihydro-2-furylacetate  (intracellular)
   Genes: SMULJ23_1312

2. acetaldehyde:NAD+ oxidoreductase (CoA-acetylating), EC 1.2.1.10
   H(+) + NADH(2-) + acetyl-CoA(4-) ⇌ CoA + acetaldehyde + NAD(+)  (intracellular)
   Genes: SMULJ23_0123

3. R03966, EC 5.3.2.-, 5.3.2.6
   (3E)-2-oxohex-3-enedioate ⇌ (3E)-2-oxohex-3-enedioate  (intracellular)
   Genes: SMULJ23_0948

Subsystem: Benzoate degradation